EMBL GEMs Cellulomonas massiliensis JC225: Starch and sucrose metabolism
Organism: Cellulomonas massiliensis JC225
3 reactions and 5 genes.
The model file names no subsystems; reactions are grouped by the subsystem or pathway that their identifiers have in BiGG, VMH, KEGG or MetaCyc, so a group may be only a fragment of its pathway.

1. Beta-glucosidase (BGLA), EC 3.2.1.74
   H2O + Cellobiose → 2 D-Glucose  (cytosol)
   Genes: WP_019135867.1 or WP_081596427.1

2. Alpha glucosidase (MALT), EC 3.2.1.20
   H2O + Maltose → 2 D-Glucose  (cytosol)
   Genes: WP_019137808.1 or WP_081596356.1

3. Maltose phosphorylase (MPL), EC 2.4.1.8
   Maltose + Phosphate → D-Glucose + Beta D Glucose 1 phosphate  (cytosol)
   Genes: WP_019136898.1

Genes: WP_019135867.1, WP_081596427.1, WP_019137808.1, WP_081596356.1, WP_019136898.1